A KEGG organism pathway
Organism: Lactococcus lactis subsp. cremoris SK11 (Prokaryotes > Bacteria > Bacilli > Lactococcus)
Derived from the reference map by orthology, which does not show that the pathway is active here.

[Reaction sequence 1]
(1) D-Fructose 6-phosphate => D-Glucosamine 6-phosphate. L-Glutamine + D-Fructose 6-phosphate <=> L-Glutamate + D-Glucosamine 6-phosphate (R00768, EC 2.6.1.16). Catalysed by glutamine---fructose-6-phosphate transaminase (isomerizing): LACR_1094.
(2) D-Glucosamine 6-phosphate <=> alpha-D-Glucosamine 1-phosphate. alpha-D-Glucosamine 1-phosphate <=> D-Glucosamine 6-phosphate (R02060, EC 5.4.2.10). Catalysed by phosphoglucosamine mutase: LACR_0479.
(3) alpha-D-Glucosamine 1-phosphate => N-Acetyl-alpha-D-glucosamine 1-phosphate. Acetyl-CoA + alpha-D-Glucosamine 1-phosphate <=> CoA + N-Acetyl-alpha-D-glucosamine 1-phosphate (R05332, EC 2.3.1.157). Catalysed by bifunctional UDP-N-acetylglucosamine pyrophosphorylase / glucosamine-1-phosphate N-acetyltransferase: LACR_2079.
(4) N-Acetyl-alpha-D-glucosamine 1-phosphate => UDP-N-acetyl-alpha-D-glucosamine. UTP + N-Acetyl-alpha-D-glucosamine 1-phosphate <=> Diphosphate + UDP-N-acetyl-alpha-D-glucosamine (R00416, EC 2.7.7.23). Catalysed by bifunctional UDP-N-acetylglucosamine pyrophosphorylase / glucosamine-1-phosphate N-acetyltransferase: LACR_2079.
(5) UDP-N-acetyl-alpha-D-glucosamine => UDP-N-acetyl-3-(1-carboxyvinyl)-D-glucosamine. Phosphoenolpyruvate + UDP-N-acetyl-alpha-D-glucosamine <=> UDP-N-acetyl-3-(1-carboxyvinyl)-D-glucosamine + Orthophosphate (R00660, EC 2.5.1.7). Catalysed by UDP-N-acetylglucosamine 1-carboxyvinyltransferase: LACR_0348, LACR_0548.
(6) UDP-N-acetyl-3-(1-carboxyvinyl)-D-glucosamine => UDP-N-acetylmuramate. UDP-N-acetylmuramate + NAD+ <=> UDP-N-acetyl-3-(1-carboxyvinyl)-D-glucosamine + NADH + H+ (R03191, EC 1.3.1.98). Catalysed by UDP-N-acetylmuramate dehydrogenase: LACR_1283. Alternatively: UDP-N-acetylmuramate + NADP+ <=> UDP-N-acetyl-3-(1-carboxyvinyl)-D-glucosamine + NADPH + H+ (R03192, EC 1.3.1.98). Catalysed by UDP-N-acetylmuramate dehydrogenase: LACR_1283.

[Reaction sequence 2]
(1) alpha-D-Galactose => alpha-D-Galactose 1-phosphate. ATP + alpha-D-Galactose <=> ADP + alpha-D-Galactose 1-phosphate (R01092, EC 2.7.1.6). Catalysed by galactokinase: LACR_2244.
(2) alpha-D-Galactose 1-phosphate <=> UDP-alpha-D-galactose. UDP-glucose + alpha-D-Galactose 1-phosphate <=> D-Glucose 1-phosphate + UDP-alpha-D-galactose (R00955, EC 2.7.7.12). Catalysed by UDPglucose--hexose-1-phosphate uridylyltransferase: LACR_2243.

[Reaction sequence 3]
(1) UDP-glucose <=> UDP-alpha-D-galactose (R00291, EC 5.1.3.2). Catalysed by UDP-glucose 4-epimerase: LACR_2242.
(2) UDP-alpha-D-galactose <=> UDP-alpha-D-galactofuranose (R00505, EC 5.4.99.9). Catalysed by UDP-galactopyranose mutase: LACR_0219.

[Reaction sequence 4 (genes listed for only part of it)]
(1) alpha-D-Glucose => alpha-D-Glucose 6-phosphate. ATP + alpha-D-Glucose <=> ADP + alpha-D-Glucose 6-phosphate (R01786, EC 2.7.1.2). Catalysed by glucokinase: LACR_2309.
(2) alpha-D-Glucose 6-phosphate <=> D-Glucose 1-phosphate. Reaction R00959. No gene is listed for this step.
(3) D-Glucose 1-phosphate <=> UDP-glucose. UTP + D-Glucose 1-phosphate <=> Diphosphate + UDP-glucose (R00289, EC 2.7.7.9). Catalysed by UTP--glucose-1-phosphate uridylyltransferase: LACR_1462.

[Further reactions]
  D-Fructose 6-phosphate <=> D-Mannose 6-phosphate. D-Mannose 6-phosphate <=> D-Fructose 6-phosphate (R00772, EC 5.3.1.8). Catalysed by mannose-6-phosphate isomerase: LACR_0819.
  D-Glucosamine 6-phosphate => D-Fructose 6-phosphate. D-Glucosamine 6-phosphate + H2O <=> D-Fructose 6-phosphate + Ammonia (R00765, EC 3.5.99.6). Catalysed by glucosamine-6-phosphate deaminase: LACR_1667.
  Chitin => N-Acetyl-D-glucosamine. Chitin + H2O <=> N-Acetyl-D-glucosamine + Chitin (R01206, EC 3.2.1.14). Catalysed by chitinase: LACR_2205.
  N-Acetyl-D-mannosamine 6-phosphate <=> N-Acetyl-D-glucosamine 6-phosphate. N-Acetyl-D-glucosamine 6-phosphate <=> N-Acetyl-D-mannosamine 6-phosphate (R02087, EC 5.1.3.9). Catalysed by N-acylglucosamine-6-phosphate 2-epimerase: LACR_1356.
  N-Acetyl-D-glucosamine 6-phosphate => D-Glucosamine 6-phosphate. N-Acetyl-D-glucosamine 6-phosphate + H2O <=> D-Glucosamine 6-phosphate + Acetate (R02059, EC 3.5.1.25). Catalysed by N-acetylglucosamine-6-phosphate deacetylase: LACR_1458.
  N-Acetyl-D-glucosamine => N-Acetyl-D-glucosamine 6-phosphate. Protein N(pi)-phospho-L-histidine + N-Acetyl-D-glucosamine <=> Protein histidine + N-Acetyl-D-glucosamine 6-phosphate (R05199, EC 2.7.1.193). Catalysed by sugar PTS system EIIA component: LACR_0481.
  Chitin => Chitobiose. Chitin + H2O <=> Chitobiose + Chitin (R02334, EC 3.2.1.14). Catalysed by chitinase: LACR_2205.
  Chitobiose => N-Acetyl-D-glucosamine. Chitobiose + H2O <=> 2 N-Acetyl-D-glucosamine (R00022, EC 3.2.1.52). Catalysed by beta-N-acetylhexosaminidase: LACR_0523.
  N-Acetylmuramic acid 6-phosphate <=> N-Acetyl-D-glucosamine 6-phosphate. (R)-Lactate + N-Acetyl-D-glucosamine 6-phosphate <=> N-Acetylmuramic acid 6-phosphate + H2O (R08555, EC 4.2.1.126). Catalysed by N-acetylmuramic acid 6-phosphate etherase: LACR_1241.
  N-Acetylmuramate => N-Acetylmuramic acid 6-phosphate. N-Acetylmuramate + Protein N(pi)-phospho-L-histidine <=> N-Acetylmuramic acid 6-phosphate + Protein histidine (R08559, EC 2.7.1.192). Catalysed by sugar PTS system EIIA component: LACR_0481.
  alpha-D-Glucose 6-phosphate <=> beta-D-Fructose 6-phosphate (R02740, EC 5.3.1.9). Catalysed by glucose-6-phosphate isomerase: LACR_2470.
  alpha-D-Glucose 6-phosphate <=> D-Fructose 6-phosphate (R13199, EC 5.3.1.9). Catalysed by glucose-6-phosphate isomerase: LACR_2470.
  D-Glucose 1-phosphate <=> ADP-glucose. ATP + D-Glucose 1-phosphate <=> Diphosphate + ADP-glucose (R00948, EC 2.7.7.27). Catalysed by glucose-1-phosphate adenylyltransferase: LACR_0724.
  1,4-beta-D-Xylan => D-Xylose. D-Xylose + 1,4-beta-D-Xylan <=> 1,4-beta-D-Xylan + H2O (R01433, EC 3.2.1.37). Catalysed by xylan 1,4-beta-xylosidase: LACR_1291.
  UDP-L-arabinose <=> UDP-L-arabinofuranose (R09009, EC 5.4.99.9). Catalysed by UDP-galactopyranose mutase: LACR_0219.
  D-Mannose => D-Mannose 6-phosphate. Protein N(pi)-phospho-L-histidine + D-Mannose <=> Protein histidine + D-Mannose 6-phosphate (R02630, EC 2.7.1.191). Catalysed by mannose PTS system EIIAB component: LACR_1863; mannose PTS system EIIC component: LACR_1864; mannose PTS system EIID component: LACR_1865.
  D-Fructose => D-Fructose 6-phosphate. ATP + D-Fructose <=> ADP + D-Fructose 6-phosphate (R00760, EC 2.7.1.4). Catalysed by fructokinase: LACR_1584.
  D-Glucose => alpha-D-Glucose 6-phosphate. Protein N(pi)-phospho-L-histidine + D-Glucose <=> Protein histidine + alpha-D-Glucose 6-phosphate (R02738, EC 2.7.1.199). Catalysed by sugar PTS system EIIA component: LACR_0481.

The pathway described above: Amino sugar and nucleotide sugar metabolism - Lactococcus lactis subsp. cremoris SK11
KEGG pathway llc00520
Class: Metabolism > Glycan biosynthesis and metabolism

[Modules complete in this genome]
  UDP-Gal biosynthesis, Gal => UDP-Gal (M00554)
  UDP-GlcNAc biosynthesis, prokaryotes, Fru-6P => UDP-GlcNAc (M00909)
  UDP-MurNAc biosynthesis, Fru-6P => UDP-MurNAc (M00995)
  UDP-Galf biosynthesis, UDP-Glc => UDP-Galf (M01004)
